Transport, Outer Membrane in an organism or community that the file does not name
Subsystem of LF_bin_16_pep (JianfengLiu1/Biohydrogen_GEMs_iMeta), a genome-scale metabolic model of an organism or community that the file does not name. It holds 3 reactions.
The model file names no subsystems; reactions are grouped by the subsystem or pathway that their identifiers have in BiGG, VMH, KEGG or MetaCyc, so a group may be only a fragment of its pathway.

reaction | equation | compartment | EC | gene rule | PMID
CHORtex: Chorismate transport via diffusion  extracellular to periplasm | Chorismate [extracellular space] <-> Chorismate [periplasm] | several | - | - | -
HCYStex: Homocysteine transport  extracellular | L-Homocysteine [extracellular space] <-> L-Homocysteine [periplasm] | several | - | - | -
N2tex: Nitrogen exchange, diffusion (extra-organism to periplasm) | Nitrogen [extracellular space] <-> Nitrogen [periplasm] | several | - | - | -